One subsystem of KBase model GCF_001262015.1, a genome-scale metabolic model of Prevotella fusca JCM 17724: 3 reactions and 1 gene.
The model file names no subsystems; reactions are grouped by the subsystem or pathway that their identifiers have in BiGG, VMH, KEGG or MetaCyc, so a group may be only a fragment of its pathway.

- L-Alanine ⇌ D-Alanine in the cytosol. alanine racemase (EC 5.1.1.1), encoded by ADJ77_RS12985. KEGG R00401.
- ATP + 2 D-Alanine → ADP + Phosphate + H+ + Ala-Ala in the cytosol. D-AlanineD-Alanine ligase (ADP-forming) (EC 6.3.2.4), no gene assigned. KEGG R01150.
- Pyruvate + D-Glutamate → 2-Oxoglutarate + D-Alanine in the cytosol. D-Alanine:2-oxoglutarate aminotransferase (EC 2.6.1.21), no gene assigned. KEGG R01148.

Subsystem: D-Alanine metabolism